Lysine biosynthesis in Neisseria meningitidis
Subsystem of 487.517 (emmamglass/PATHGENN), a genome-scale metabolic model of Neisseria meningitidis. It holds 9 reactions and 13 genes.
The model file names no subsystems; reactions are grouped by the subsystem or pathway that their identifiers have in BiGG, VMH, KEGG or MetaCyc, so a group may be only a fragment of its pathway.
Gene identifiers with a prefix, such as nmp:NMBB_0374, appear to be sequence matches in KEGG and can belong to other species.

1. Succinyl-Coa:2,3,4,5-Tetrahydropyridine-2,6-Dicarboxylate N-Succinyltransferase (rxn03031_c), EC 2.3.1.117
   tetrahydrodipicolinate + H2O + Succinyl-CoA <-> N-Succinyl-L-2-amino-6-oxopimelate + CoA  (cytosol)
   Genes: nmp:NMBB_0374 or sper:EW093_11820

2. N-Succinyl-L-2,6-Diaminoheptanedioate:2-Oxoglutarate Amino-Transferase (rxn03087_c), EC 2.6.1.17
   2-Oxoglutarate + N-Succinyl-L-2,6-diaminopimelate <-> L-Glutamate + N-Succinyl-L-2-amino-6-oxopimelate  (cytosol)
   Genes: nmw:NMAA_0717 or nma:NMA1584

3. N-Succinyl-LL-2,6-diaminoheptanedioate amidohydrolase (rxn01973_c), EC 3.5.1.18
   N-Succinyl-L-2,6-diaminopimelate + H2O <-> LL-2,6-Diaminopimelate + Succinate  (cytosol)
   Genes: nmx:NMA510612_1949

4. DAPE (rxn27789_c), EC 5.1.1.7
   LL-2,6-Diaminopimelate <-> meso-2,6-Diaminopimelate  (cytosol)
   Genes: nma:NMA0972

5. Udp-N-Acetylmuramoyl-L-Alanyl-D-Glutamate:(L)-Meso-2,6-Diaminoheptanedioate Gamma-Ligase (Adp-Forming) (rxn02011_c), EC 6.3.2.13
   meso-2,6-Diaminopimelate + UDP-N-acetylmuramoyl-L-alanyl-D-glutamate + ATP -> UDP-N-acetylmuramoyl-L-alanyl-D-gamma-glutamyl-meso-2-6-diaminopimelate + ADP + Phosphate + H+  (cytosol)
   Genes: nmw:NMAA_1521

6. UDP-N-acetylmuramoyl-L-alanyl-D-glutamyl-meso-2,6-diaminopimeloyl-D-alanyl-D-alanine synthetase (rxn13914_c), EC 6.3.2.10, 6.3.2.15
   ATP + Ala-Ala + UDP-N-acetylmuramoyl-L-alanyl-D-gamma-glutamyl-meso-2-6-diaminopimelate <-> UDP-N-acetylmuramoyl-L-alanyl-D-glutamyl-6-carboxy-L-lysyl-D-alanyl- D-alanine + ADP + Phosphate + H+  (cytosol)
   Genes: nmx:NMA510612_2335 or hmo:HM1_1592 or halk:CUU95_12670 or net:Neut_0908

7. DAP-decarboxylase (rxn27788_c), EC 4.1.1.20
   H+ + meso-2,6-Diaminopimelate -> L-Lysine + CO2  (cytosol)
   Genes: nmw:NMAA_0177

8. (S)-2,3,4,5-tetrahydropyridine-2,6-dicarboxylate:NAD(P)+ oxidoreductase (rxn27816_c), EC 1.3.1.26
   NAD + tetrahydrodipicolinate <-> Dihydrodipicolinate + NADH + H+  (cytosol)
   Genes: nmx:NMA510612_0083

9. (S)-2,3,4,5-tetrahydropyridine-2,6-dicarboxylate:NAD(P)+ oxidoreductase (rxn27815_c), EC 1.3.1.26
   NADP + tetrahydrodipicolinate <-> NADPH + H+ + Dihydrodipicolinate  (cytosol)
   Genes: nmx:NMA510612_0083